Sulfur cycle - Bremia lactucae (lettuce downy mildew)
KEGG pathway blac01320
Organism: Bremia lactucae (lettuce downy mildew) (Eukaryotes > Protists > Stramenopiles > Oomycetes)
The steps and any description are KEGG's general ones. This genome's genes are matched to them by orthology.
Only part of this genome's gene assignments is listed here.
Class: Pathway map

Sulfur is one of the six most common chemical elements CHNOPS that constitute living organisms. This map shows a biogeochemical cycle of sulfur compounds and how different microorganisms are responsible for chemical transformations under different environments including atmospheric, hydrospheric and lithospheric environments. Details of chemical reactions and responsible enzymes are shown in map00920 for Sulfur metabolism. Here chemical transformations are represented by KEGG modules, including sulfur reduction from elemental sulfur to hydrogen sulfide by sulfur-reducing bacteria and archaea, sulfide oxidation from hydrogen sulfide to elemental sulfur by sulfur-oxidizing phototrophs, sulfur oxidataion from thiosulfate to sulfate by sulfur-oxidizing chemotrophs, dissimilatory sulfate reduction by sulfate-reducing bacteria and archaea, and assimilatory sulfate reduction by both prokaryotes and eukaryotes excluding animals.

Reactions
Hydrogen sulfide => L-Cysteine. O-Acetyl-L-serine + Hydrogen sulfide <=> L-Cysteine + Acetate (R00897, EC 2.5.1.47). Catalysed by cysteine synthase: CCR75_006845 (94350583).
